Alanine and Aspartate Metabolism in Anaerotruncus colihominis DSM 17241
Subsystem of EMBL GEMs Anaerotruncus colihominis DSM 17241, a genome-scale metabolic model of Anaerotruncus colihominis DSM 17241. It holds 7 reactions and 9 genes.
The model file names no subsystems; reactions are grouped by the subsystem or pathway that their identifiers have in BiGG, VMH, KEGG or MetaCyc, so a group may be only a fragment of its pathway.

reaction | equation | compartment | EC | gene rule | PMID
Alanine racemase | L-Alanine <-> D-Alanine | cytosol | 5.1.1.1 | alr [WP_006875023_1] | -
L-alanine transaminase | 2-Oxoglutarate + L-Alanine <-> L-Glutamate + Pyruvate | cytosol | 2.6.1.2 | NQ528_RS04860 [WP_006874076_1] or WP_006876857.1 | -
Aspartate transaminase | 2-Oxoglutarate + L-Aspartate <-> L-Glutamate + Oxaloacetate | cytosol | 2.6.1.1 | NQ528_RS09545 [WP_006875421_1] or NQ528_RS06965 [WP_006875852_1] or WP_006876857.1 | -
Aspartate semialdehyde dehydrogenase  irreversible | 4-Phospho-L-aspartate + H+ + NADPH -> L-Aspartate 4-semialdehyde + NADP+ + Phosphate | cytosol | 1.2.1.11 | asd [WP_006875271_1] | -
L-asparaginase | L-Asparagine + H2O -> L-Aspartate + Ammonium | cytosol | 3.5.1.38 | NQ528_RS10375 [WP_040343514_1] | -
Asparagine synthetase | L-Aspartate + ATP + Ammonium -> AMP + L-Asparagine + H+ + Diphosphate | cytosol | 6.3.1.1 | WP_006875031.1 | -
L-aspartate oxidase | L-Aspartate + H2O + O2 -> Hydrogen peroxide + Ammonium + Oxaloacetate | cytosol | 1.4.3.2 | NQ528_RS09000 [WP_006875304_1] | -

Genes: alr, NQ528_RS04860, WP_006876857.1, asd, NQ528_RS10375, WP_006875031.1, NQ528_RS09000, NQ528_RS09545, NQ528_RS06965